Lipoic acid metabolism in Acholeplasma laidlawii (strain PG-8A)
Subsystem of Path2Models BMID000000141641, a genome-scale metabolic model of Acholeplasma laidlawii (strain PG-8A). It holds 2 reactions and 4 genes.
The model assigns no subsystems; reactions are grouped by the KEGG pathway of their KEGG reaction, so a group may be only a fragment of its pathway. Arrows are two-way because the pipeline did not curate directions.

1. R07771 (MNXR60509_i), EC 2.7.7.63
   AMP + a [lipoyl-carrier protein] N6-lipoyl-L-lysine <=> lipoyl-AMP(1-) + apoprotein  (intracellular)
   Genes: ACL_RS02770 or ACL_RS06470
   KEGG R07771

2. ATP:lipoate adenylyltransferase (MNXR8719_i), EC 2.7.7.63
   H(+) + lipoate + ATP <=> diphosphate(3-) + lipoyl-AMP(1-)  (intracellular)
   Genes: ACL_RS02770 or ACL_RS06470 or MetaCyc_GI40_552_MONOMER or MetaCyc_GI40_1307_MONOMER
   KEGG R07770

Genes: ACL_RS02770, ACL_RS06470, MetaCyc_GI40_552_MONOMER, MetaCyc_GI40_1307_MONOMER